Fatty Acid Degradation in an organism or community that the file does not name
Subsystem of SRR9275428.asm1 (Gibbons-Lab/2021_microbiome_course_data), a genome-scale metabolic model of an organism or community that the file does not name. It holds 3 reactions and 7 genes.
The model file names no subsystems; reactions are grouped by the subsystem or pathway that their identifiers have in BiGG, VMH, KEGG or MetaCyc, so a group may be only a fragment of its pathway.

1. Fatty acid  CoA ligase  tetradecanoate
   ATP + CoA + Tetradecanoate (n-C14:0) → AMP + Diphosphate + Tetradecanoyl-CoA (n-C14:0CoA)  (cytosol)
   Genes: k141_1_68 or k141_23_42 or k141_24_50 or k141_47_35 or k141_60_77

2. 3 hydroxyacyl CoA dehydratase  3 hydroxybutanoyl CoA
   (S)-3-Hydroxybutanoyl-CoA ⇌ (R)-3-Hydroxybutyryl-CoA  (cytosol)
   Genes: k141_13_70

3. R hydroxy acyl CoA thioesterase  C40
   (R)-3-Hydroxybutyryl-CoA + H2O → (R)-3-Hydroxybutanoate + CoA + H+  (cytosol)
   Genes: k141_49_40